Xylene degradation in Bifidobacterium animalis subsp. lactis (strain Bl-04 / DGCC2908 / RB 4825 / SD5219)
Subsystem of Path2Models BMID000000141328, a genome-scale metabolic model of Bifidobacterium animalis subsp. lactis (strain Bl-04 / DGCC2908 / RB 4825 / SD5219). It holds 1 reaction and 1 gene.
The model assigns no subsystems; reactions are grouped by the KEGG pathway of their KEGG reaction, so a group may be only a fragment of its pathway. Arrows are two-way because the pipeline did not curate directions.

- H(+) + NADH(2-) + acetyl-CoA(4-) <-> CoA + acetaldehyde + NAD(+) in the intracellular. acetaldehyde:NAD+ oxidoreductase (CoA-acetylating) (EC 1.2.1.10), encoded by Balac_0378.